Lactobacillus farciminis KCTC 3681 (Tjmoutinho/Lactobacillus): genome-scale metabolic model of Companilactobacillus farciminis KCTC 3681 = DSM 20184
File 936140.3.xml in the GitHub repository Tjmoutinho/Lactobacillus.

The model has 965 reactions, 1053 metabolites and 551 genes. Metabolites by compartment: cytosol 962, extracellular 91.
The model file names no subsystems; reactions are grouped by the subsystem or pathway that their identifiers have in BiGG, VMH, KEGG or MetaCyc, so a group may be only a fragment of its pathway.

Subsystems (reactions, genes):
- Reactions with no subsystem: 267, 209
- Transport: 95, 100
- Exchange and demand reactions: 92, 0
- Purine metabolism: 37, 33
- Pyrimidine metabolism: 28, 32
- Arginine and proline metabolism: 21, 17
- Glycolysis / Gluconeogenesis: 20, 31
- Glycine, serine and threonine metabolism: 16, 23
- Porphyrin and chlorophyll metabolism: 16, 2
- Histidine metabolism: 14, 13
- Cysteine and methionine metabolism: 12, 12
- Amino sugar and nucleotide sugar metabolism: 12, 13
- Pentose phosphate pathway: 12, 14
- Pantothenate and CoA biosynthesis: 11, 6
- Alanine, aspartate and glutamate metabolism: 11, 13
- Galactose metabolism: 11, 20
- One carbon pool by folate: 11, 8
- Starch and sucrose metabolism: 10, 16
- Glycerophospholipid metabolism: 9, 10
- Terpenoid backbone biosynthesis: 9, 9
- Riboflavin metabolism: 8, 6
- Pyruvate metabolism: 8, 10
- Nicotinate and nicotinamide metabolism: 8, 8
- Peptidoglycan biosynthesis: 7, 5
- Propanoate metabolism: 7, 10
- Lysine biosynthesis: 7, 4
- Vitamin B6 metabolism: 7, 4
- Fructose and mannose metabolism: 7, 10
- Naphthalene degradation: 7, 4
- Ubiquinone and other terpenoid-quinone biosynthesis: 7, 5
- Glyoxylate and dicarboxylate metabolism: 6, 6
- Primary bile acid biosynthesis: 6, 4
- Phenylalanine, tyrosine and tryptophan biosynthesis: 6, 6
- Fatty acid elongation: 6, 1
- Anthocyanin biosynthesis: 6, 1
- Thiamine metabolism: 6, 7
- Pentose and glucuronate interconversions: 5, 8
- Folate biosynthesis: 4, 2
- Retinol metabolism: 4, 4
- Streptomycin biosynthesis: 4, 4
- Valine, leucine and isoleucine degradation: 4, 2
- Glutathione metabolism: 4, 4
- Methane metabolism: 3, 8
- Citrate cycle (TCA cycle): 3, 3
- Phosphonate and phosphinate metabolism: 3, 4
- Inositol phosphate metabolism: 3, 3
- Geraniol degradation: 3, 1
- Fatty acid biosynthesis: 3, 4
- Carbon fixation in photosynthetic organisms: 3, 4
- Isoquinoline alkaloid biosynthesis: 3, 1
- Drug metabolism - cytochrome P450: 3, 3
- Tryptophan metabolism: 3, 3
- D-Glutamine and D-glutamate metabolism: 3, 3
- Limonene and pinene degradation: 2, 1
- glycerol-3-phosphate to cytochrome bo oxidase electron transfer: 2, 1
- Taurine and hypotaurine metabolism: 2, 4
- Phenylalanine metabolism: 2, 2
- Fatty Acid Degradation: 2, 4
- Steroid biosynthesis: 2, 2
- Arachidonic acid metabolism: 2, 1
- Ether lipid metabolism: 2, 1
- Polycyclic aromatic hydrocarbon degradation: 2, 1
- Lysine degradation: 2, 1
- Chloroalkane and chloroalkene degradation: 2, 3
- Aminobenzoate degradation: 2, 1
- Butanoate metabolism: 2, 4
- D-Alanine metabolism: 2, 2
- Carotenoid biosynthesis: 2, 2
- Glycerolipid metabolism: 2, 6
- Benzoate degradation: 2, 1
- long-chain fatty acid activation: 2, 3
- Drug metabolism - other enzymes: 2, 2
- Tyrosine metabolism: 2, 4
- superpathway of chorismate metabolism: 2, 0
- Biosynthesis of siderophore group nonribosomal peptides: 1, 1
- S-adenosyl-L-methionine cycle I: 1, 1
- superpathway of purines degradation in plants: 1, 1
- (aminomethyl)phosphonate degradation: 1, 1
- pyruvate fermentation to opines: 1, 2
- poly(ribitol phosphate) wall teichoic acid biosynthesis I (B. subtilis): 1, 1
- fructan biosynthesis: 1, 1
- glycerol degradation I: 1, 3
- citrate lyase activation: 1, 1
- Sphingolipid metabolism: 1, 2
- Clavulanic acid biosynthesis: 1, 2
- Synthesis and degradation of ketone bodies: 1, 1
- Lipoic acid metabolism: 1, 2
- succinoglycan biosynthesis: 1, 1
- Flavone and flavonol biosynthesis: 1, 1
- rubber biosynthesis: 1, 1
- beta-Alanine metabolism: 1, 1
- Nitrogen metabolism: 1, 1
- sophoraflavanone G biosynthesis: 1, 1
- glycerol degradation V: 1, 3
- heterolactic fermentation: 1, 3
- ATP biosynthesis: 1, 5
- Lipopolysaccharide biosynthesis: 1, 1
- superpathway of methylglyoxal degradation: 1, 2
- dibenzothiophene desulfurization: 1, 4
- Cyanoamino acid metabolism: 1, 1
- Metabolism of xenobiotics by cytochrome P450: 1, 3
- Ascorbate and aldarate metabolism: 1, 1
- Glycosphingolipid biosynthesis - ganglio series: 1, 1
- L-methionine salvage from L-homocysteine: 1, 1
- vicianin bioactivation: 1, 4
- L-lysine biosynthesis V: 1, 1
- Atrazine degradation: 1, 2
- superpathway of cytosolic glycolysis (plants), pyruvate dehydrogenase and TCA cycle: 1, 2
- C5-Branched dibasic acid metabolism: 1, 1
- sedoheptulose bisphosphate bypass: 1, 3
- pentose phosphate pathway (oxidative branch) I: 1, 1
- 2'-deoxymugineic acid phytosiderophore biosynthesis: 1, 1
- superpathway of pentose and pentitol degradation: 1, 2
- L-isoleucine degradation I: 1, 0
- enterobacterial common antigen biosynthesis: 1, 0
- L-leucine degradation I: 1, 0

Biomass reaction GramPositiveBiomass auto biomass: 41.2914 ATP + 0.00793966 NAD + 0.00793966 NADP + 0.00793966 CoA + 0.00793966 FAD + 0.00793966 Pyridoxal phosphate + 0.00793966 S-Adenosyl-L-methionine + 0.261005 L-Glutamate + 0.00793966 Heme + 0.00793966 Mn2+ + 0.409331 Glycine + 0.00793966 Zn2+ + 0.267561 L-Alanine + 0.0424026 GTP + 0.323695 L-Lysine + 0.148326 L-Aspartate + 0.00793966 GSH + 0.00793966 Sulfate + 0.193398 L-Arginine + 0.0261242 CTP + 0.261005 L-Glutamine + 0.216753 L-Serine + 0.00793966 TPP + 0.00793966 Cu2+ + 0.113498 L-Methionine + 0.0282247 UTP + 0.00793966 Ca2+ + 0.0544956 L-Tryptophan + 0.176189 L-Phenylalanine + 41.257 H+ + 0.11104 L-Tyrosine + 0.056954 L-Cysteine + 0.00793966 Tetrahydrofolate + 0.00793966 Cl- + 0.34746 L-Leucine + 0.0170993 dATP + 0.00793966 Putrescine + 0.0819482 L-Histidine + 0.161028 L-Proline + 0.148326 L-Asparagine + 0.00793966 Co2+ + 0.307716 L-Valine + 0.186842 L-Threonine + 0.00793966 Calomide + 0.00793966 10-Formyltetrahydrofolate + 0.00793966 K+ + 0.00793966 Riboflavin + 0.00977791 dGTP + 0.00793966 Mg + 0.00793966 Spermidine + 0.270429 L-Isoleucine + 0.00793966 5-Methyltetrahydrofolate + 0.00977791 dCTP + 0.0170993 TTP + 0.00793966 Siroheme + 0.00180606 Bactoprenyl diphosphate + 0.00793966 Fe2+ + 0.00793966 fe3 + 0.00180606 tcam + 0.00793966 ACP + 0.00793966 2-Demethylmenaquinone 8 + 0.00793966 Menaquinone 8 + 0.00858713 phosphatidylethanolamine dioctadecanoyl + 0.00858713 Phosphatidylglycerol dioctadecanoyl + 0.00793966 Ubiquinone-8 + 0.00180606 Peptidoglycan polymer (n subunits) + 0.00180606 glycerol teichoic acid (n=45), linked, unsubstituted + 0.00180606 glycerol teichoic acid (n=45), linked, D-ala substituted + 0.00180606 glycerol teichoic acid (n=45), linked, glucose substituted + 0.00858713 Diisoheptadecanoylphosphatidylethanolamine + 0.00858713 Dianteisoheptadecanoylphosphatidylethanolamine + 0.00858713 Diisoheptadecanoylphosphatidylglycerol + 0.00858713 Dianteisoheptadecanoylphosphatidylglycerol + 0.00180606 Stearoyllipoteichoic acid (n=24), linked, unsubstituted + 0.00180606 Isoheptadecanoyllipoteichoic acid (n=24), linked, unsubstituted + 0.00180606 Anteisoheptadecanoyllipoteichoic acid (n=24), linked, unsubstituted + 0.00180606 Stearoyllipoteichoic acid (n=24), linked, glucose substituted + 0.00180606 Isoheptadecanoyllipoteichoic acid (n=24), linked, glucose substituted + 0.00180606 Anteisoheptadecanoyllipoteichoic acid (n=24), linked, glucose substituted + 0.00180606 Stearoyllipoteichoic acid (n=24), linked, N-acetyl-D-glucosamine + 0.00180606 Isoheptadecanoyllipoteichoic acid (n=24), linked, N-acetyl-D-glucosamine + 0.00180606 Anteisoheptadecanoyllipoteichoic acid (n=24), linked, N-acetyl-D-glucosamine + 0.00180606 Stearoyllipoteichoic acid (n=24), linked, D-alanine substituted + 0.00180606 Isoheptadecanoyllipoteichoic acid (n=24), linked, D-alanine substituted + 0.00180606 Anteisoheptadecanoyllipoteichoic acid (n=24), linked, D-alanine substituted + 0.00858713 Stearoylcardiolipin (B. subtilis) + 0.00858713 Isoheptadecanoylcardiolipin (B. subtilis) + 0.00858713 Anteisoheptadecanoylcardiolipin (B. subtilis) + Protein biosynthesis + DNA replication + RNA transcription => 45.354 H2O + 41.257 ADP + 41.2491 Phosphate + 0.184901 PPi + 0.00793966 Dimethylbenzimidazole + 0.00793966 Cobinamide + Biomass + 0.00793966 apo-ACP + 0.00722423 Peptidoglycan polymer (n-1 subunits)